One subsystem of Idiomarina_loihiensis_L2TR_SEED_model (yw595/SEED), a genome-scale metabolic model of Idiomarina loihiensis L2TR: 3 reactions and 3 genes.

1. L-Threonine acetaldehyde-lyase, EC 4.1.2.5
   L-Threonine ⇌ Glycine + Acetaldehyde  (cytosol)
   Genes: peg.29

2. Succinyl-CoA:glycine C-succinyl-transferase(decarboxylating), EC 2.3.1.37
   Acetyl-CoA + Glycine ⇌ CoA + L-2-Amino-acetoacetate  (cytosol)
   Genes: peg.259

3. L-Threonine:NAD+ oxidoreductase, EC 1.1.1.103
   NAD + L-Threonine ⇌ NADH + H+ + L-2-Amino-acetoacetate  (cytosol)
   Genes: peg.258

Genes: peg.29, peg.259, peg.258

Subsystem: Threonine degradation